# Cardiolipin Biosynthesis CL(a-13:0/a-15:0/i-17:0/24:0) (SMP0412671)

Organism: Mus musculus
Category: Metabolite Pathway / Metabolic

## Description
Cardiolipin (CL) is an important component of the inner mitochondrial membrane where it constitutes about 20% of the total lipid composition. It is essential for the optimal function of numerous enzymes that are involved in mitochondrial energy metabolism (Wikipedia). Cardiolipin biosynthesis occurs mainly in the mitochondria, but there also exists an alternative synthesis route for CDP-diacylglycerol that takes place in the endoplasmic reticulum. This second route may supplement this pathway. All membrane-localized enzymes are coloured dark green in the image. First, dihydroxyacetone phosphate (or glycerone phosphate) from glycolysis is used by the cytosolic enzyme glycerol-3-phosphate dehydrogenase [NAD(+)] to synthesize sn-glycerol 3-phosphate. Second, the mitochondrial outer membrane enzyme glycerol-3-phosphate acyltransferase esterifies an acyl-group to the sn-1 position of sn-glycerol 3-phosphate to form 1-acyl-sn-glycerol 3-phosphate (lysophosphatidic acid or LPA). Third, the enzyme 1-acyl-sn-glycerol-3-phosphate acyltransferase converts LPA into phosphatidic acid (PA or 1,2-diacyl-sn-glycerol 3-phosphate) by esterifying an acyl-group to the sn-2 position of the glycerol backbone. PA is then transferred to the inner mitochondrial membrane to continue cardiolipin synthesis. Fourth, magnesium-dependent phosphatidate cytidylyltransferase catalyzes the conversion of PA into CDP-diacylglycerol. Fifth, CDP-diacylglycerol--glycerol-3-phosphate 3-phosphatidyltransferase synthesizes phosphatidylglycerophosphate (PGP). Sixth, phosphatidylglycerophosphatase and protein-tyrosine phosphatase dephosphorylates PGP to form phosphatidylglycerol (PG). Last, cardiolipin synthase catalyzes the synthesis of cardiolipin by transferring a phosphatidyl group from a second CDP-diacylglycerol to PG. It requires a divalent metal cation cofactor.

## Reactions among these elements
1. Dihydroxyacetone phosphate + NADH => Glycerol 3-phosphate + NAD; catalyst: Glycerol-3-phosphate dehydrogenase [NAD(+)], cytoplasmic (Gpd1)
2. Anteisotridecanoyl-CoA + Glycerol 3-phosphate => Coenzyme A + LysoPA(a-13:0/0:0); catalyst: Glycerol-3-phosphate acyltransferase
3. LysoPA(a-13:0/0:0) + Anteisopentadecanoyl-CoA => PA(a-13:0/a-15:0) + Coenzyme A; catalyst: 1-Acyl-sn-glycerol-3-phosphate acyltransferase epsilon
4. Cytidine triphosphate + PA(a-13:0/a-15:0) => Pyrophosphate + CDP-DG(a-13:0/a-15:0); catalyst: Phosphatidate cytidylyltransferase 2
5. CDP-DG(a-13:0/a-15:0) + Glycerol 3-phosphate => PGP(a-13:0/a-15:0) + Cytidine monophosphate; catalyst: CDP-diacylglycerol--glycerol-3-phosphate 3-phosphatidyltransferase, mitochondrial

## Proteins
Glycerol-3-phosphate dehydrogenase [NAD(+)], cytoplasmic (Gpd1, P13707); Glycerol-3-phosphate dehydrogenase [NAD(+)], cytoplasmic (Gpd1, Q5DTS5); 1-Acyl-sn-glycerol-3-phosphate acyltransferase epsilon (Agpat5, Q9D1E8); 1-acyl-sn-glycerol-3-phosphate acyltransferase epsilon (Agpat5, Q8CGN6); Phosphatidate cytidylyltransferase 2 (Cds2, Q99L43); Phosphatidate cytidylyltransferase 2 (Cds2, Q6NSU1); CDP-diacylglycerol--glycerol-3-phosphate 3-phosphatidyltransferase, mitochondrial (Pgs1, Q8BHF7); CDP-diacylglycerol--glycerol-3-phosphate 3-phosphatidyltransferase, mitochondrial (Pgs1, Q8R4R7); Phosphatidylglycerophosphatase and protein-tyrosine phosphatase 1 (Ptpmt1, Q66GT5); Phosphatidylglycerophosphatase and protein-tyrosine phosphatase 1 (Ptpmt1, Q9D622); Glycerol-3-phosphate acyltransferase; Cardiolipin synthase

## Genes in the diagram
Gpam, Crls1

## Metabolites
Anteisopentadecanoyl-CoA; Anteisotridecanoyl-CoA; CDP-DG(a-13:0/a-15:0); Coenzyme A; Cytidine monophosphate; Cytidine triphosphate; Dihydroxyacetone phosphate; Glycerol 3-phosphate; Hydrogen Ion; LysoPA(a-13:0/0:0); NAD; NADH; PA(a-13:0/a-15:0); PG(16:0/16:0); PGP(a-13:0/a-15:0); Phosphate; Pyrophosphate; Water

## References
PMID 3027100, PMID 3755721, PMID 3015943, PMID 1721057, PMID 16682971, PMID 16141072